VYCS01-draft (chinnyy/Gapseq_sponge_MAGs): pentose phosphate pathway (non-oxidative branch)
Organism: an organism or community that the file does not name
10 reactions and 2 genes.

1. D-Fructose 6-phosphate:D-glyceraldehyde-3-phosphate glycolaldehyde transferase (rxn00785_c0), EC 2.2.1.1
   D-fructose-6-phosphate + Glyceraldehyde3-phosphate ⇌ D-Xylulose5-phosphate + D-Erythrose4-phosphate  (cytosol)
   Genes: contig_1_782858_783814
   KEGG R01067; MetaNetX MNXR106812

2. Sedoheptulose-7-phosphate:D-glyceraldehyde-3-phosphate glycolaldehyde transferase (rxn01200_c0), EC 2.2.1.1
   Glyceraldehyde3-phosphate + Sedoheptulose7-phosphate ⇌ ribose-5-phosphate + D-Xylulose5-phosphate  (cytosol)
   Genes: contig_1_782858_783814
   MetaNetX MNXR107105

3. sedoheptulose-7-phosphate:D-glyceraldehyde-3-phosphate glycolaldehydetransferase (rxn04443_c0), EC 2.2.1.1
   ribose-5-phosphate + Aminofructose 6-phosphate ⇌ Sedoheptulose7-phosphate + Iminoerythrose 4-phosphate  (cytosol)
   Genes: contig_1_782858_783814
   MetaNetX MNXR110376

4. sedoheptulose-7-phosphate:D-glyceraldehyde-3-phosphate glyceronetransferase (rxn01333_c0), EC 2.2.1.2
   Glyceraldehyde3-phosphate + Sedoheptulose7-phosphate ⇌ D-fructose-6-phosphate + D-Erythrose4-phosphate  (cytosol)
   Genes: contig_1_783814_784446
   KEGG R08575; MetaNetX MNXR112107

5. beta-D-Fructose 6-phosphate:D-glyceraldehyde-3-phosphate glycolaldehyde transferase (rxn15271_c0), EC 2.2.1.1
   Glyceraldehyde3-phosphate + 6-O-phosphonato-beta-D-fructofuranose ⇌ D-Xylulose5-phosphate + D-Erythrose4-phosphate  (cytosol)
   Genes: contig_1_782858_783814

6. D-xylulose-5-phosphate:thiamin diphosphate glycolaldehydetransferase (rxn04676_c0), EC 2.2.1.1
   TPP + D-Xylulose5-phosphate ⇌ Glyceraldehyde3-phosphate + 2-(1,2-Dihydroxyethyl)-TPP  (cytosol)
   Genes: contig_1_782858_783814
   KEGG R06861; MetaNetX MNXR110598

7. Sedoheptulose-7-phosphate:D-glyceraldehyde-3-phosphate glycolaldehyde transferase (rxn15228_c0), EC 2.2.1.1
   Glyceraldehyde3-phosphate + Sedoheptulose7-phosphate ⇌ D-Xylulose5-phosphate + alpha-D-Ribose 5-phosphate  (cytosol)
   Genes: contig_1_782858_783814

8. sedoheptulose-7-phosphate:D-glyceraldehyde-3-phosphate glycolaldehydetransferase (rxn15630_c0), EC 2.2.1.1
   Aminofructose 6-phosphate + alpha-D-Ribose 5-phosphate ⇌ Sedoheptulose7-phosphate + Iminoerythrose 4-phosphate  (cytosol)
   Genes: contig_1_782858_783814

9. D-Sedoheptulose-7-phosphate:thiamin diphosphate glycolaldehydetransferase (rxn04678_c0), EC 2.2.1.1
   TPP + Sedoheptulose7-phosphate ⇌ ribose-5-phosphate + 2-(1,2-Dihydroxyethyl)-TPP  (cytosol)
   Genes: contig_1_782858_783814
   MetaNetX MNXR110600

10. D-Sedoheptulose-7-phosphate:thiamin diphosphate glycolaldehydetransferase (rxn15640_c0), EC 2.2.1.1
   TPP + Sedoheptulose7-phosphate ⇌ 2-(1,2-Dihydroxyethyl)-TPP + alpha-D-Ribose 5-phosphate  (cytosol)
   Genes: contig_1_782858_783814